Limosilactobacillus_frumenti_MAG_01__testmultiplegenomes.RAST.fbamodel (TheMEMOLab/SalmonMicrobialGenomeAtlas_SMGA): Cysteine and methionine metabolism
Organism: Limosilactobacillus frumenti
12 reactions and 13 genes.
The model file names no subsystems; reactions are grouped by the subsystem or pathway that their identifiers have in BiGG, VMH, KEGG or MetaCyc, so a group may be only a fragment of its pathway.

1. Methylthioadenosine methylthioribohydrolase (rxn01021_c0), EC 3.2.2.16, 3.2.2.9
   H2O + 5-Methylthioadenosine <=> Adenine + 5-Methylthio-D-ribose  (cytosol_0)
   Genes: Limosilactobacillus_frumenti_MAG_01__testmultiplegenomes.RAST.CDS.303 and Limosilactobacillus_frumenti_MAG_01__testmultiplegenomes.RAST.CDS.303

2. S-Adenosyl-L-homocysteine homocysteinylribohydrolase (rxn00143_c0), EC 3.2.2.9
   H2O + S-Adenosyl-homocysteine <=> Adenine + S-Ribosylhomocysteine  (cytosol_0)
   Genes: Limosilactobacillus_frumenti_MAG_01__testmultiplegenomes.RAST.CDS.303

3. ATP L methionine S adenosyltransferase (rxn00126_c0), EC 2.5.1.6
   H2O + ATP + L-Methionine => Phosphate + PPi + S-Adenosyl-L-methionine + H+  (cytosol_0)
   Genes: Limosilactobacillus_frumenti_MAG_01__testmultiplegenomes.RAST.CDS.1001

4. Succinyl-CoA:L-homoserine O-succinyltransferase (rxn01304_c0), EC 2.3.1.46
   Succinyl-CoA + L-Homoserine => CoA + O-Succinyl-L-homoserine  (cytosol_0)
   Genes: Limosilactobacillus_frumenti_MAG_01__testmultiplegenomes.RAST.CDS.877 or Limosilactobacillus_frumenti_MAG_01__testmultiplegenomes.RAST.CDS.708

5. O4 succinyl L homoserine hydrogen sulfide S 3 amino 3 carboxypropyltransferase (rxn05957_c0), EC 2.5.1.-, 2.5.1.48
   H2S + O-Succinyl-L-homoserine => Succinate + Homocysteine  (cytosol_0)
   Genes: Limosilactobacillus_frumenti_MAG_01__testmultiplegenomes.RAST.CDS.709

6. O Succinyl L homoserine succinate lyase adding cysteine (rxn15395_c0), EC 2.5.1.48, 4.2.99.9
   L-Cysteine + O-Succinyl-L-homoserine <=> Succinate + H+ + (2R)-2-azaniumyl-4-{[(2R)-2-azaniumyl-2-carboxylatoethyl]sulfanyl}butanoate  (cytosol_0)
   Genes: Limosilactobacillus_frumenti_MAG_01__testmultiplegenomes.RAST.CDS.709

7. O3 acetyl L serine hydrogen sulfide 2 amino 2 carboxyethyltransferase (rxn00649_c0), EC 2.5.1.47, 2.5.1.65
   H2S + O-Acetyl-L-serine => Acetate + L-Cysteine  (cytosol_0)
   Genes: Limosilactobacillus_frumenti_MAG_01__testmultiplegenomes.RAST.CDS.878

8. L Cysteine hydrogen sulfide lyase deaminating pyruvate forming (rxn00566_c0), EC 4.1.99.1, 4.4.1.1, 4.4.1.28
   H2O + L-Cysteine => NH3 + Pyruvate + H+ + H2S  (cytosol_0)
   Genes: Limosilactobacillus_frumenti_MAG_01__testmultiplegenomes.RAST.CDS.114

9. O acetyl L homoserine hydrogen sulfide S 3 amino 3 carboxypropyltransferase (rxn00952_c0), EC 2.5.1.49, 4.2.99.10
   H2S + O-Acetyl-L-homoserine => Acetate + Homocysteine  (cytosol_0)
   Genes: Limosilactobacillus_frumenti_MAG_01__testmultiplegenomes.RAST.CDS.709

10. L-Cysteine:2-oxoglutarate aminotransferase (rxn00647_c0), EC 2.6.1.1, 2.6.1.3
   2-Oxoglutarate + L-Cysteine <=> L-Glutamate + Mercaptopyruvate  (cytosol_0)
   Genes: Limosilactobacillus_frumenti_MAG_01__testmultiplegenomes.RAST.CDS.1468 or Limosilactobacillus_frumenti_MAG_01__testmultiplegenomes.RAST.CDS.1473 or Limosilactobacillus_frumenti_MAG_01__testmultiplegenomes.RAST.CDS.721 or Limosilactobacillus_frumenti_MAG_01__testmultiplegenomes.RAST.CDS.675

11. O acetyl L homoserine acetate lyase L homocysteine forming (rxn06078_c0)
   H2S2O3 + O-Acetyl-L-homoserine + trdrd => Acetate + H+ + Sulfite + Homocysteine + trdox  (cytosol_0)
   Genes: Limosilactobacillus_frumenti_MAG_01__testmultiplegenomes.RAST.CDS.709

12. L-methionine:oxidized-thioredoxin S-oxidoreductase (rxn06077_c0), EC 1.8.4.13, 1.8.4.14
   H2O + L-Methionine + trdox <=> L-Methionine S-oxide + trdrd  (cytosol_0)
   Genes: Limosilactobacillus_frumenti_MAG_01__testmultiplegenomes.RAST.CDS.1504 or Limosilactobacillus_frumenti_MAG_01__testmultiplegenomes.RAST.CDS.76

Genes: Limosilactobacillus_frumenti_MAG_01__testmultiplegenomes.RAST.CDS.303, Limosilactobacillus_frumenti_MAG_01__testmultiplegenomes.RAST.CDS.878, Limosilactobacillus_frumenti_MAG_01__testmultiplegenomes.RAST.CDS.709, Limosilactobacillus_frumenti_MAG_01__testmultiplegenomes.RAST.CDS.114, Limosilactobacillus_frumenti_MAG_01__testmultiplegenomes.RAST.CDS.1001, Limosilactobacillus_frumenti_MAG_01__testmultiplegenomes.RAST.CDS.1468, Limosilactobacillus_frumenti_MAG_01__testmultiplegenomes.RAST.CDS.1473, Limosilactobacillus_frumenti_MAG_01__testmultiplegenomes.RAST.CDS.721, Limosilactobacillus_frumenti_MAG_01__testmultiplegenomes.RAST.CDS.675, Limosilactobacillus_frumenti_MAG_01__testmultiplegenomes.RAST.CDS.1504, Limosilactobacillus_frumenti_MAG_01__testmultiplegenomes.RAST.CDS.76, Limosilactobacillus_frumenti_MAG_01__testmultiplegenomes.RAST.CDS.877, Limosilactobacillus_frumenti_MAG_01__testmultiplegenomes.RAST.CDS.708